One subsystem of Lactobacillus brantae DSM 23927 (Tjmoutinho/Lactobacillus), a genome-scale metabolic model of Lacticaseibacillus brantae DSM 23927: 6 reactions and 6 genes.
The model file names no subsystems; reactions are grouped by the subsystem or pathway that their identifiers have in BiGG, VMH, KEGG or MetaCyc, so a group may be only a fragment of its pathway.

1. Malonyl-CoA:pyruvate carboxytransferase, EC 2.1.3.1
   Pyruvate + Malonyl-CoA ⇌ Acetyl-CoA + Oxaloacetate  (cytosol)
   Genes: 1423727_._3_._peg_._360

2. (S)-2-Methyl-3-oxopropanoyl-CoA:pyruvate carboxyltransferase, EC 2.1.3.1
   Pyruvate + D-methylmalonyl-CoA ⇌ Oxaloacetate + Propionyl-CoA  (cytosol)
   Genes: 1423727_._3_._peg_._360

3. propanoyl-CoA:formate C-propanoyltransferase, EC 2.3.1.-, 2.3.1.54
   CoA + 2-Oxobutyrate ⇌ Formate + Propionyl-CoA  (cytosol)
   Genes: 1423727_._3_._peg_._344

4. propanoyl-CoA:phosphate propanoyltransferase, EC 2.3.1.-, 2.3.1.222, 2.3.1.8
   Phosphate + Propionyl-CoA ⇌ CoA + Propionyl phosphate  (cytosol)
   Genes: 1423727_._3_._peg_._103

5. ATP:propanoate phosphotransferase, EC 2.7.2.1, 2.7.2.15
   ATP + Propionate ⇌ ADP + Propionyl phosphate  (cytosol)
   Genes: 1423727_._3_._peg_._1396 or 1423727_._3_._peg_._779

6. 2-Hydroxybutyrate:NAD+ oxidoreductase, EC 1.1.1.27
   NAD + 2-Hydroxybutyrate ⇌ NADH + H+ + 2-Oxobutyrate  (cytosol)
   Genes: 1423727_._3_._peg_._1743

Subsystem: Propanoate metabolism